One subsystem of AGORA2 Escherichia coli KTE232, a genome-scale metabolic model of Escherichia coli KTE232, version 2.01: 21 reactions and 46 genes.

reaction | equation | compartment | EC | gene rule | PMID
2-Hydroxy-3-oxoadipate glyoxylate-lyase (carboxylating) | 2-Hydroxy-3-oxoadipate + CO2 <-> 2-Oxoglutarate + glyoxylate + H+ | cytosol | - | WGQ_RS10295 or WP_001543978.1 | -
glyoxalate carboligase | 2 glyoxylate + H+ -> 2-Hydroxy-3-oxopropanoate + CO2 | cytosol | 4.1.1.47 | WP_001543549.1 or WGQ_RS18970 | -
hydroxypyruvate isomerase | 3-hydroxypyruvate <-> 2-Hydroxy-3-oxopropanoate | cytosol | 5.3.1.22 | WGQ_RS08165 or WP_001514995.1 or WP_001136934.1 or WGQ_RS18965 | -
tartronate semialdehyde reductase irreversible | 2-Hydroxy-3-oxopropanoate + H+ + NADH -> D-glycerate + NAD+ | cytosol | - | (WGQ_RS18960 or WP_000765839.1 or WP_001303675.1 or WGQ_RS06190) or (WGQ_RS06190 or WP_001303675.1 or WGQ_RS18960 or WP_000765839.1) | -
Glycerate Kinase | ATP + D-glycerate -> D-Glycerate 2-phosphate + ADP + H+ | cytosol | 2.7.1.165, 2.7.1.31 | WGQ_RS09620 or WGQ_RS13630 or WP_000789751.1 | -
tartronate semialdehyde reductase, NADP | 2-Hydroxy-3-oxopropanoate + H+ + NADPH <-> D-glycerate + NADP+ | cytosol | 1.1.1.60 | (WGQ_RS06190 or WP_001303675.1 or WGQ_RS18960 or WP_000765839.1) or (WP_001303675.1 or WGQ_RS06190 or WGQ_RS18960 or WP_000765839.1) | -
Glyoxylate Oxidase | glyoxylate + H2O + NAD+ -> 2 H+ + NADH + oxalate(2-) | cytosol | - | WP_000183976.1 or WP_000153502.1 or WP_001075690.1 or WP_001543725.1 | -
Glyoxylate:NADP+ oxidoreductase (CoA-oxalylating) | CoA + glyoxylate + NADP+ <-> NADPH + oxalyl-CoA | cytosol | - | WP_071590950.1 | -
Glyoxylate synthase, reversible | CoA + H+ + L-malate <-> Acetyl-CoA + glyoxylate + H2O | cytosol | 2.3.3.9 | 1169365.3.3156_45.peg or 1169365.3.4246_44.peg | -
Formate Dehydrogenase | Formate + NAD+ -> CO2 + NADH | cytosol | 1.2.1.2 | WGQ_RS14595 or (WGQ_RS14610 or WGQ_RS14605) or WGQ_RS14600 or WGQ_RS14475 or (WGQ_RS02505 or WGQ_RS02500) or WGQ_RS02515 or WGQ_RS02510 or WGQ_RS19750 or WGQ_RS02495 | -
Glycolaldehyde dehydrogenase | glycolaldehyde + H2O + NAD+ <-> glycolate + 2 H+ + NADH | cytosol | 1.2.1.21 | WGQ_RS14860 | -
Glycolate oxidase | glycolate + O2 -> glyoxylate + Hydrogen peroxide | cytosol | 1.1.3.15 | (WP_000026117.1 or WP_000943100.1) or (WGQ_RS06920 and unknown gene) | -
Glycolate oxidase | glycolate + Ubiquinone-8 -> glyoxylate + Ubiquinol-8 | cytosol | 1.1.3.15 | WGQ_RS06925 and WGQ_RS06920 and WGQ_RS06930 | -
Glycolate oxidase | glycolate + Menaquinone 8 -> glyoxylate + Menaquinol 8 | cytosol | 1.1.3.15 | WGQ_RS06925 and WGQ_RS06930 and WGQ_RS06920 | -
Glycolate oxidase | 2-Demethylmenaquinone 8 + glycolate -> 2-Demethylmenaquinol 8 + glyoxylate | cytosol | 1.1.3.15 | WGQ_RS06930 and WGQ_RS06920 and WGQ_RS06925 | -
lacaldehyde reductase (S-propane-1,2-diol forming) | H+ + (S)-lactaldehyde + NADH <-> (S)-propane-1,2-diol + NAD+ | cytosol | 1.1.1.77 | (WP_000013588.1 or WGQ_RS07855) or (WP_000013588.1 or WGQ_RS07855) | -
Phosphoglycolate Phosphatase | 2-phosphonatoglycolate(3-) + H2O -> glycolate + phosphate | cytosol | 3.1.3.18 | WGQ_RS04945 or WP_000032691.1 | -
(R,R)-tartrate carboxy-lyase (D-glycerate-forming), irreversible | H+ + L-tartrate -> CO2 + D-glycerate | cytosol | - | WGQ_RS12815 and WGQ_RS12815 | -
L(+)-tartrate dehydratase | L-tartrate -> H2O + Oxaloacetate | cytosol | 4.2.1.32 | WGQ_RS06500 or WGQ_RS06505 | -
tartrate dehydrogenase | NAD+ + L-tartrate <-> H+ + NADH + Oxaloglycolate | cytosol | 1.1.1.93 | (WGQ_RS12815 and WGQ_RS12815) or WGQ_RS12815 | -
meso-Tartaric acid:NAD+ oxidoreductase | NAD+ + meso-Tartrate <-> H+ + NADH + Oxaloglycolate | cytosol | 1.1.1.93 | (WGQ_RS12815 and WGQ_RS12815) or WGQ_RS12815 | -

Subsystem: Glyoxylate and dicarboxylate metabolism